Plasmodium falciparum 3D7_GCF_000002765.6.faa (wupeng1998/PEAR): Alternate Carbon Metabolism
Organism: Plasmodium falciparum 3D7
21 reactions and 9 genes.
The model file names no subsystems; reactions are grouped by the subsystem or pathway that their identifiers have in BiGG, VMH, KEGG or MetaCyc, so a group may be only a fragment of its pathway.

- D-Glyceraldehyde + H+ + NADH <-> Glycerol + NAD+ in the cytosol. Alcohol dehydrogenase (glycerol) (EC 1.1.1.21, 1.1.1.72), no gene assigned.
- ATP + Glycerol -> ADP + Glycerol 3-phosphate + H+ in the cytosol. Glycerol kinase (EC 2.7.1.30), encoded by XP_001350228.1.
- Allantoate + 2 H2O + 2 H+ -> CO2 + 2 Ammonium + (-)-Ureidoglycolate in the cytosol. Allantoate amidohydrolase (EC 3.5.3.9), no gene assigned.
- D-Fructose 1-phosphate + H2O -> D-Fructose + Phosphate in the cytosol. D-fructose 1-phosphate phosphatase, encoded by XP_001347609.1.
- ATP + D-Fructose -> ADP + D-Fructose 6-phosphate + H+ in the cytosol. Hexokinase (D-fructose:ATP) (EC 2.7.1.1, 2.7.1.4), encoded by XP_966222.1.
- D-Fructose 6-phosphate + H2O -> D-Fructose + Phosphate in the cytosol. D-fructose 6-phosphate phosphatase, encoded by XP_001347609.1 or XP_001349053.1 or XP_001351443.1.
- D-Mannose 6-phosphate <-> D-Fructose 6-phosphate in the cytosol. Mannose-6-phosphate isomerase (EC 5.3.1.8), encoded by XP_001349498.1.
- D-Glucose 1-phosphate <-> D-Glucose 6-phosphate in the cytosol. Phosphoglucomutase (EC 5.4.2.2, 5.4.2.5, 5.4.2.8), encoded by XP_001347407.1.
- D-Mannose 1-phosphate <-> D-Mannose 6-phosphate in the cytosol. Phosphomannomutase (EC 5.4.2.8), encoded by XP_001347454.2.
- H2O + D-Mannose 6-phosphate -> D-Mannose + Phosphate in the cytosol. Mannose 6-phosphate phosphatase, encoded by XP_001347609.1.
- ATP + D-Mannose -> ADP + H+ + D-Mannose 6-phosphate in the cytosol. Hexokinase (D-mannose:ATP) (EC 2.7.1.1, 2.7.1.7), encoded by XP_966222.1.
- Propanoyl-CoA + Succinate -> Propionate (n-C3:0) + Succinyl-CoA in the cytosol. Propanoyl-CoA: succinate CoA-transferase (EC 2.8.3.1), no gene assigned.
- Alpha-D-Ribose 1-phosphate <-> Alpha-D-Ribose 5-phosphate in the cytosol. Phosphopentomutase (EC 5.4.2.2, 5.4.2.7), encoded by XP_001347407.1.
- H2O + Alpha-D-Ribose 5-phosphate -> Phosphate + D-Ribose in the cytosol. Ribose 5-phosphate phosphatase, encoded by XP_001347609.1.
- 2-Deoxy-D-ribose 1-phosphate <-> 2-Deoxy-D-ribose 5-phosphate in the cytosol. Phosphopentomutase 2 (deoxyribose) (EC 5.4.2.7), no gene assigned.
- 2-Deoxy-D-ribose 5-phosphate -> Acetaldehyde + Glyceraldehyde 3-phosphate in the cytosol. Deoxyribose-phosphate aldolase (EC 4.1.2.4), encoded by XP_001347494.1.
- Phosphate + Propanoyl-CoA -> CoA + Propanoyl phosphate in the cytosol. Phosphate acetyltransferase (EC 2.3.1.222, 2.3.1.8), no gene assigned.
- ATP + Alpha-D-Ribose 1-phosphate -> ADP + H+ + D-Ribose 1,5-bisphosphate in the cytosol. Ribose 1-phosphokinase, no gene assigned.
- ATP + D-Ribose 1,5-bisphosphate -> ADP + 5-Phospho-alpha-D-ribose 1-diphosphate in the cytosol. Ribose-1,5-bisphosphokinase (EC 2.7.4.23), no gene assigned.
- ATP + D-Gluconate -> 6-Phospho-D-gluconate + ADP + H+ in the cytosol. Gluconokinase (EC 2.7.1.12), encoded by XP_001350228.1.
- 6-Phospho-D-gluconate + H2O -> D-Gluconate + Phosphate in the cytosol. Phosphogluconate phosphatase, no gene assigned.

Genes: XP_001347494.1, XP_001347609.1, XP_001349053.1, XP_001351443.1, XP_001350228.1, XP_966222.1, XP_001349498.1, XP_001347407.1, XP_001347454.2